One subsystem of AGORA2 Escherichia coli P02997067 6, a genome-scale metabolic model of Escherichia coli P02997067 6, version 2.01: 20 reactions and 11 genes.

1. adenosylcobinamide-phosphate synthase, EC 6.3.1.10
   adenosyl-cobyric acid + 1-Aminopropan-2-ol + ATP -> Adenosyl cobinamide + ADP + H+ + phosphate  (cytosol)
   Genes: 1116131.3.1568.peg

2. Adenosyl cobinamide kinase, EC 2.7.1.156
   Adenosyl cobinamide + ATP -> Adenosyl cobinamide phosphate + ADP + H+  (cytosol)
   Genes: ECP029970676_RS14260

3. Adenosyl cobinamide phosphate guanyltransferase, EC 2.7.1.156
   Adenosyl cobinamide phosphate + GTP + H+ -> Adenosine-GDP-cobinamide + Diphosphate  (cytosol)
   Genes: 1116131.3.2784_35.peg

4. Adenosylcobalamin 5-phosphate synthase, EC 3.1.3.73
   Adenosine-GDP-cobinamide + N1-(alpha-D-ribosyl)-5,6-dimethylbenzimidazole -> Adenosylcobalamin + GMP + H+  (cytosol)
   Genes: 1116131.3.2783_37.peg

5. cob(I)alamin adenosyltransferase, EC 2.5.1.17
   ATP + Cob(I)alamin + H+ <-> Adenosylcobalamin + triphosphate(5-)  (cytosol)

6. Cobinamide adenyltransferase, EC 2.5.1.17
   ATP + Cobinamide + H+ <-> Adenosyl cobinamide + triphosphate(5-)  (cytosol)
   Genes: ECP029970676_RS10085

7. Adenosyl cobinamide kinase (GTP), EC 2.7.1.156
   Adenosyl cobinamide + GTP -> Adenosyl cobinamide phosphate + GDP + H+  (cytosol)
   Genes: ECP029970676_RS14260

8. adenosylcobinamide-phosphate synthase, EC 6.3.1.10
   adenosyl-cobyric acid + D-1-Aminopropan-2-ol O-phosphate + ATP -> Adenosyl cobinamide phosphate + ADP + H+ + phosphate  (cytosol)
   Genes: 1116131.3.1568.peg

9. precorrin-4 C11-methyltransferase, EC 2.1.1.133
   S-Adenosyl-L-methionine + cobalt-precorrin 4 -> S-Adenosyl-L-homocysteine + cobalt-precorrin 5 + H+  (cytosol)

10. S adenosyl L methionine precorrin 1 C methyltransferase
   S-Adenosyl-L-methionine + Precorrin 1 <-> S-Adenosyl-L-homocysteine + dihydrosirohydrochlorin  (cytosol)
   Genes: ECP029970676_RS21825

11. S adenosyl L methionine uroporphyrinogen III C methyltransferase
   S-Adenosyl-L-methionine + Uroporphyrinogen III <-> S-Adenosyl-L-homocysteine + H+ + Precorrin 1  (cytosol)
   Genes: ECP029970676_RS21825

12. sirohydrochlorin dehydrogenase (NAD), EC 1.3.1.76, 2.1.1.107
   dihydrosirohydrochlorin + NAD+ -> H+ + NADH + sirohydrochlorin  (cytosol)
   Genes: 1116131.3.4292_1_2.peg or 1116131.3.4292_1_2.peg

13. sirohydrochlorin ferrochelatase, EC 2.1.1.107, 1.3.1.76, 4.99.1.4
   Fe2+ + sirohydrochlorin -> 3 H+ + Siroheme  (cytosol)
   Genes: ECP029970676_RS21825

14. precorrin-5 C1-methyltransferase, EC 2.1.1.-
   S-Adenosyl-L-methionine + cobalt-precorrin 5 + H2O -> Acetaldehyde + S-Adenosyl-L-homocysteine + cobalt-precorrin 6 + H+  (cytosol)

15. Oxygen Independent coproporphyrinogen-III oxidase, EC 1.3.99.22
   2 S-Adenosyl-L-methionine + Coproporphyrinogen III -> 2 CO2 + 2 5-Deoxyadenosine + 2 L-methionine + Protoporphyrinogen IX  (cytosol)
   Genes: ECP029970676_RS24920

16. protoporphyrinogen oxidase (anaerobic), EC 1.3.3.4
   3 Fumarate + Protoporphyrinogen IX -> Protoporphyrin + 3 Succinate  (cytosol)
   Genes: ECP029970676_RS00320

17. cob(II)yrinic acid a,c-diamide reductase, EC 1.16.8.1
   2 Cob(II)yrinate a,c diamide + NADH -> 2 Cob(I)yrinate a,c diamide + H+ + NAD+  (cytosol)

18. cob(I)yrinic acid a,c-diamide adenosyltransferase, EC 2.5.1.17
   ATP + Cob(I)yrinate a,c diamide + H+ -> Adenosyl cobyrinate diamide + triphosphate(5-)  (cytosol)
   Genes: 1116131.3.1963_31.peg

19. L threonine kinase, EC 2.7.1.177
   ATP + L-threonine -> ADP + H+ + L-Threonine O-3-phosphate  (cytosol)

20. alpha-ribazole 5-phosphate phosphatase, EC 3.1.3.-
   N1-(5-Phospho-alpha-D-ribosyl)-5,6-dimethylbenzimidazole + H2O -> phosphate + N1-(alpha-D-ribosyl)-5,6-dimethylbenzimidazole  (cytosol)
   Genes: ECP029970676_RS05555

Genes: 1116131.3.2784_35.peg, 1116131.3.1568.peg, ECP029970676_RS14260, 1116131.3.2783_37.peg, ECP029970676_RS10085, ECP029970676_RS24920, 1116131.3.1963_31.peg, ECP029970676_RS21825, ECP029970676_RS00320, ECP029970676_RS05555, 1116131.3.4292_1_2.peg

Subsystem: Vitamin B12 metabolism